# Cardiolipin Biosynthesis CL(22:5(7Z,10Z,13Z,16Z,19Z)/20:3(11Z,14Z,17Z)/18:0/14:0) (SMP0334727)

Organism: Mus musculus
Category: Metabolite Pathway / Metabolic

## Summary
Cardiolipin (CL) is an important component of the inner mitochondrial membrane where it constitutes about 20% of the total lipid composition. It is essential for the optimal function of numerous enzymes that are involved in mitochondrial energy metabolism (Wikipedia). Cardiolipin biosynthesis occurs mainly in the mitochondria, but there also exists an alternative synthesis route for CDP-diacylglycerol that takes place in the endoplasmic reticulum. This second route may supplement this pathway. All membrane-localized enzymes are coloured dark green in the image. First, dihydroxyacetone phosphate (or glycerone phosphate) from glycolysis is used by the cytosolic enzyme glycerol-3-phosphate dehydrogenase [NAD(+)] to synthesize sn-glycerol 3-phosphate. Second, the mitochondrial outer membrane enzyme glycerol-3-phosphate acyltransferase esterifies an acyl-group to the sn-1 position of sn-glycerol 3-phosphate to form 1-acyl-sn-glycerol 3-phosphate (lysophosphatidic acid or LPA). Third, the enzyme 1-acyl-sn-glycerol-3-phosphate acyltransferase converts LPA into phosphatidic acid (PA or 1,2-diacyl-sn-glycerol 3-phosphate) by esterifying an acyl-group to the sn-2 position of the glycerol backbone. PA is then transferred to the inner mitochondrial membrane to continue cardiolipin synthesis. Fourth, magnesium-dependent phosphatidate cytidylyltransferase catalyzes the conversion of PA into CDP-diacylglycerol. Fifth, CDP-diacylglycerol--glycerol-3-phosphate 3-phosphatidyltransferase synthesizes phosphatidylglycerophosphate (PGP). Sixth, phosphatidylglycerophosphatase and protein-tyrosine phosphatase dephosphorylates PGP to form phosphatidylglycerol (PG). Last, cardiolipin synthase catalyzes the synthesis of cardiolipin by transferring a phosphatidyl group from a second CDP-diacylglycerol to PG. It requires a divalent metal cation cofactor.

## References
PMID 3027100, PMID 3755721, PMID 3015943, PMID 1721057, PMID 16682971, PMID 16141072